Generated by homology with MetaCyc database (JunGeng/Microbiota-D3): pentose phosphate pathway (partial)
Organism: Streptococcus sp. C150
3 reactions and 2 genes.

reaction | equation | compartment | EC | gene rule | PMID
RIBULP3EPIM-RXN: ribulose-phosphate 3-epimerase;ribulose phosphate 3-epimerase;pentose-5-phosphate 3-epimerase | D-ribulose 5-phosphate <=> D-xylulose 5-phosphate | system | 5.1.3.1 | WP_002889333.1 | -
2TRANSKETO-RXN: transketolase;D-fructose 6-phosphate:D-glyceraldehyde-3-phosphate glycolaldehydetransferase | D-erythrose 4-phosphate + D-xylulose 5-phosphate <=> beta-D-fructofuranose 6-phosphate + D-glyceraldehyde 3-phosphate | system | 2.2.1.1 | WP_008533967.1 | -
1TRANSKETO-RXN: transketolase;sedoheptulose-7-phosphate:D-glyceraldehyde-3-phosphate glycoaldehyde transferase | Sedoheptulose7-phosphate + D-glyceraldehyde 3-phosphate <=> ribose-5-phosphate + D-xylulose 5-phosphate | system | 2.2.1.1 | WP_008533967.1 | -

Genes: WP_008533967.1, WP_002889333.1